AGORA2 Lactobacillus paracasei subsp paracasei Lpp225: Benzoate degradation
Organism: Lactobacillus paracasei subsp paracasei Lpp225
4 reactions and 7 genes.
Reactions are grouped by the subsystem they have in other AGORA2 strains.

reaction | equation | compartment | EC | gene rule | PMID
4-oxalocrotonate tautomerase | 2-Hydroxymuconate ⇌ 4-Oxalocrotonate | cytoplasm | 5.3.2.6 | LPP225_RS13415 or WP_003565643.1 | -
4-Oxalocrotonate decarboxylase | H2O + H+ + 4-Oxalocrotonate ⇌ 4-Hydroxy-2-oxopentanoate + CO2 | cytoplasm | - | WP_003568058.1 | -
4-carboxymuconolactone decarboxylase | 2-Carboxy-2,5-dihydro-5-oxofuran-2-acetate + H+ → 5-Oxo-4,5-dihydrofuran-2-acetate + CO2 | cytoplasm | 4.1.1.44 | WP_003565067.1 or LPP225_RS12120 or LPP225_RS12115 or WP_016388116.1 | -
4-hydroxy-3-polyprenylbenzoate carboxy-lyase | 2-Polyprenylphenol + CO2 ⇌ 4-Hydroxy-3-polyprenylbenzoate + H+ | cytoplasm | - | WP_003568058.1 | -

Genes: LPP225_RS13415, WP_003565643.1, WP_003565067.1, LPP225_RS12120, LPP225_RS12115, WP_016388116.1, WP_003568058.1